One subsystem of ecMouseGEM (ecModels, model), a genome-scale metabolic model of an organism that the file does not name: 3296 reactions (part 1 of 3).

- H+ [extracellular] + inositol-1-phosphate [extracellular] => H+ [cytosol] + inositol-1-phosphate [cytosol]. Transport of Myo-Inositol 1-Phosphate, Proton Symport, no gene assigned.
- H+ [cytosol] + inositol-1-phosphate [cytosol] => H+ [extracellular] + inositol-1-phosphate [extracellular]. Transport of Myo-Inositol 1-Phosphate, Proton Symport (reversible), no gene assigned.
Boundary reactions, extracellular, leaves the system: benzo[a]pyrene; naphthalene; aflatoxin B1; trichloroethene; bromobenzene; 7,12-dimethylbenz[a]anthracene; 4-(n-nitrosomethylamino)-1-(3-pyridyl)-1-butanone; 1-nitronaphthalene; 1,1-dichloroethylene; 1,2-dibromoethane; TAG-extraction; chylomicron; SMCFA-blood-pool; propanoate; butyrate; valeric acid; hexanoic acid; heptylic acid; octanoic acid; nonanoic acid; decanoic acid; undecylic acid; NEFA blood pool in; glucose; linoleate; linolenate; phytanic acid; histidine; isoleucine; leucine; lysine; methionine; phenylalanine; threonine; tryptophan; valine; H2O; O2; VLDL; HDL; LDL; chylomicron remnant; VLDL remnant; HDL remnant; LDL remnant; NEFA blood pool out; CO2; alanine; asparagine; glutamine; tyrosine; cysteine; arginine; glycine; proline; serine; aspartate; glutamate; Pi; NH3; sulfate; urate; Fe2+; Na+; HCO3-; H+; zinc; K+; Ca2+; choline; ethanolamine; glycerol; acetate; ornithine; sulfite; phospholipids extracellular pool; methylimidazoleacetic acid; 4-aminobutyrate; dopamine; noradrenaline; 5-hydroxy-L-tryptophan; adrenaline; Fe3+; D-aspartate; D-alanine; ethanol; 5-formyl-THF; PNP; lactose; H2S; 1-methylnicotinamide; thiamin-P; thiamin-PPP; heme; dihydroneopterin; biotin; biocytin; heparan sulfate proteoglycan; keratan sulfate I; keratan sulfate I, degradation product 1; keratan sulfate II (core 2-linked); keratan sulfate II (core 4-linked); chondroitin sulfate A (GalNAc4S-GlcA) proteoglycan; chondroitin sulfate B - dermatan sulfate (IdoA2S-GalNAc4S) proteoglycan; chondroitin sulfate C (GalNAc6S-GlcA) proteoglycan; chondroitin sulfate D (GlcNAc6S-GlcA2S) proteoglycan; chondroitin sulfate E (GalNAc4,6diS-GlcA) proteoglycan; hyaluronate; hyaluronan biosynthesis, precursor 1; de-Fuc form of PA6; PA6; n2m2nmasn; sialyl-Tn antigen; disialyl-T antigen; estradiol-17beta 3-glucuronide; LPL; sarcosine; acetoacetate; pyruvate; (R)-3-hydroxybutanoate; L-lactate; D-lactate; mannose; xylitol; fructose; galactose; ADP-ribose; nicotinate; riboflavin; pyridoxine; pantothenate; folate; retinol; iodide; nitrite; chloride; alpha-tocopherol; alpha-tocotrienol; gamma-tocopherol; gamma-tocotrienol; ITP; dITP; hemoglobin; ascorbate; thiamin; hydrogen-cyanide; homoserine; lepidimoide; leukotriene F4; malonate.
Boundary reactions, extracellular, leaves the system: oxalate; chitin-component; lipoic acid; glucosamine; selenate; 2-acetyl-1-alkyl-sn-glycero-3-phosphocholine; 1-organyl-2-lyso-sn-glycero-3-phosphocholine; citrulline; apoC-lys; D-xylose; glycophosphatidylinositol-(GPI)-anchored-protein-precursor; 10-formyl-THF; 10-formyl-THF-glu(5); 10-formyl-THF-glu(6); 10-formyl-THF-glu(7); fatty acid pool; 13-cis-retinoyl-glucuronide; 24R,25-dihyoxyvitamin D2; (24R)-24,25-dihydroxycalciol; 4-nitrocatechol; 25-hydroxyvitamin D2; calcidiol; 2-hydroxybutyrate; 2-methylcitrate; 3,4-dihydroxyphenylethyleneglycol; L-dopa; cGMP; L-3-amino-isobutanoate; D-3-amino-isobutanoate; 4-hydroxy-debrisoquine; 4-hydroxyphenylacetate; isocaproic-aldehyde; 4-hydroxy-tolbutamide; 4-nitrophenyl-sulfate; 4-pyridoxate; 5-alpha-dihydrotestosterone; 5alpha-dihydrotestosterone-glucuronide; 5alpha-dihydrotestosterone-sulfate; pentaglutamyl-folate(DHF); 5-hydroxy-omeprazole; 5-methyl-THF; pentaglutamyl-folate(THF); hexaglutamyl-folate(DHF); 6beta-hydroxytestosterone; hexaglutamyl-folate(THF); heptaglutamyl-folate(DHF); heptaglutamyl-folate(THF); L-arabitol; acetaldehyde; acetone; type III A glycolipid; type IIIAb; N-acetylglucosamine; acetylcholine; sialyl(1,3)-sialyl(2,6)-galactosylgloboside; sialyl(2,3)-sialyl(2,6)-galactosylgloboside; 3,8-LD1; disialylgalactosylgloboside; VI3NeuAc-nLc6Cer; adenine; adenosine; ADP; ADP-ribose-2-phosphate; etiocholan-3alpha-ol-17-one 3-glucuronide; 1-alkyl-2-lysoglycerol-3-phosphocholine; AKG; beta-alanine; aldosterone; AMP; androsterone; androsterone-glucuronide; antipyrine; alpha-pinene-oxide; (+)-alpha-pinene; 20alpha-hydroxy-4-pregnen-3-one; aquacob(III)alamin; L-arabinose; bilirubin-bisglucuronoside; bilirubin-monoglucuronoside; bilirubin; cAMP; beta-carotene; (-)-trans-carveol; calcitroic acid; cys-gly; cholate; glycocholate; taurocholate; glycochenodeoxycholate; taurochenodeoxycholate; cholesterol; citrate; CMP; CO; coumarin; creatine; cytosine; L-carnitine; cortisol; corticosterone; cytidine; deoxycytidine; deoxyadenosine; 5-deoxyadenosine; debrisoquin; deoxyguanosine; dehydroascorbic acid; dehydroepiandrosterone sulfate; dihydrofolate; digalactosylceramidesulfate; deoxyinosine; edaravone; 2,6-dimethylheptanoyl-carnitine; dopamine-3-O-sulfate; deoxyribose; deoxyuridine; aflatoxin B1-exo-8,9-epoxide; ebastine; hydroxylated-ebastine; estradiol-17beta; 16-glucuronide-estriol; estrone-glucuronide; estrone 3-sulfate; formate; III3Fuc-nLc6Cer; glycolipid; fucacgalfucgalacglcgalgluside heparan sulfate; IV3NeuAc,III3Fuc-nLc4Cer; IV3Neu5Ac,III4Fuc-Lc4Cer; fucfuc132galacglcgal14acglcgalgluside heparan sulfate; fucfucfucgalacglc13galacglcgal14acglcgalgluside heparan sulfate; fucfucfucgalacglcgal14acglcgalgluside heparan sulfate; lacto-N-fucopentaosyl-III-ceramide; fucgalfucgalacglcgalgluside heparan sulfate; fucosyl-galactosylgloboside; 6-deoxy-L-galactose; gal-glcnac-gal-globoside; galfuc12gal14acglcgalgluside heparan sulfate; galfucgalacglcgal14acglcgalgluside heparan sulfate; galgalfucfucgalacglcgalacglcgal14acglcgalgluside heparan sulfate; galgalgalthcrm heparan sulfate; globoside; GD1beta; (5-L-glutamyl)-L-amino acid; GD1c; GDP; betaine; glycerate; GMP; GP1c.
Boundary reactions, extracellular, leaves the system: GP1calpha; GQ1b; GQ1balpha; guanosine; GT1a; GSSG; GSH; GTP; guanine; H2O2; 4-hydroxy-17beta-estradiol; umbelliferone; 6-hydroxypaclitaxel; hypoxanthine; IDP; IMP; inositol; inosine; cystine; leukotriene A4; leukotriene B4; leukotriene C4; LTD4; leukotriene E4; limonene; maltose; maltotriose; methanol; L-metanephrine; 3-mercaptolactate-cysteine-disulfide; methylglyoxal; NAD+; NADP+; nicotinamide; nifedipine; hydroxy-nifedipine; NO; norepinephrine sulfate; O2-; 9-O-acetylated-GD3; 9-O-acetylated-GT3; hydroxide; omeprazole; (1R,2S)-naphthalene 1,2-oxide; L-lysine; perillyl alcohol; phenylacetylglutamine; phylloquinone; progesterone; D-proline; prostaglandin D2; prostaglandin E1; prostaglandin E2; prostaglandin F2alpha; pyridoxamine; pyridoxal; ribitol; retinoate; retinoyl-glucuronide; ribose; D-serine; (S)-3-sulfolactate; sphingosylphosphorylcholine; sphinganine-1-phosphate; sphingosine-1-phosphate; serotonin; starch structure 1; starch structure 2; succinate; sucrose; D-tagatose; taurine; paclitaxel; thiocyanate; THF; thymine; thymidine; thyroxine; tolbutamide; trehalose; triiodothyronine; 3,5,3-triiodothyronine-4-sulfate; testosterone; testosterone glucuronide; testosterone sulfate; thiosulfate; thromboxane A2; tyramine-O-sulfate; UDP; UMP; uracil; urea; uridine; UTP; vitamin D2; vitamin D3; 12-hydroxydodecanoic acid; 14-hydroxytetradecanoic acid; 16-hydroxyhexadecanoic acid; 19-hydroxytestosterone; galactosylglycerol; maltodecaose; phenylacetylglycine; XTP; itaconate; estriol; etiocholanolone; D-ornithine; D-arginine; ADP-glucose; ADP-mannose; D-ribulose; creatinine; glucose-1,6-bisphosphate; hyodeoxycholate; glycodeoxycholate; L-iduronic acid; 4-nitrophenyl-phosphate; 5-L-gamma-glutamyl; agmatine; D-glucitol; G00022; G00032; G00086; N-acetyl-D-mannosamine; orotate; pyridoxal-phosphate; spermine dialdehyde; xanthurenate; homovanillate; G00040; G00079; G00082; G00083; V3(NeuAc)2-Gb5Cer; n5m2masn; coproporphyrin I; coproporphyrin III; gpi; dgpi; dem2emgacpail; glcnac-alpha-1,4-core 2; 3-deoxy-D-glycero-D-galacto-2-nonulosonic acid; eumelanin; core 5; core 7; core 8; mem2emgacpail; 4-hydroxyretinoic acid; m3gacpail.
Boundary reactions, extracellular, leaves the system: spermine; dolichol; glycogen; albumin; 1-Acyl Phosphoglycerol; Fatty Acid 9-Cis-Retinol; adrenic acid; eicosanoate; arachidonate; ATP; Beta-Tocopherol; DPA; ceramide-1P pool; DHA; 1,2-diacylglycerol-LD-TAG pool; (4Z,7Z,10Z,13Z,16Z)-DPA; dihomo-gamma-linolenate; omega-3-arachidonic acid; elaidate; Ley Glycolipid; Leb Glycolipid; (S)-Glycerate; glycogenin G4G7; Glycogen, Structure 4 (Glycogenin-1,6-{2[1,4-Glc], [1,4-Glc]}); Glycogen, Structure 5 (Glycogenin-2[1,4-Glc]); palmitate; palmitolate; cerotic acid; histamine; margaric acid; lignocerate; (6Z,9Z)-octadecadienoic acid; gamma-linolenate; 2-lysolecithin pool; 1-acylglycerol-3P pool; nervonic acid; stearate; oleate; PC-LD pool; PE-LD pool; PG-CL pool; Phytanate; PS-LD pool; pentadecylic acid; retinyl-ester; 9-cis-retinol; 11-cis-retinol; stearidonic acid; TAG-VLDL pool; (6Z,9Z,12Z,15Z,18Z,21Z)-THA; (9Z,12Z,15Z,18Z,21Z)-TPA; (6Z,9Z,12Z,15Z,18Z)-TPA; (9Z,12Z,15Z,18Z)-TTA; EPA; myristic acid; cis-vaccenic acid; Cholesterol Ester; cholesterol-ester pool; cholest-5-ene-3beta,7alpha,24(S)-triol; cholest-5-ene-3beta,7alpha,25-triol; cholest-5-ene-3beta,7alpha,27-triol; 4-aminobutanal; 6-[(1S,2R)-1,2-dihydroxy-3-triphosphooxypropyl]-7,8-dihydropterin; CTP; dGMP; dGTP; glycerone; DHAP; dTMP; dTTP; FAD; formaldehyde; glucose-1-phosphate; isomaltose; 3-keto-beta-D-galactose; lactose-6-phosphate; 3-ketolactose; gamma-glutamyl-beta-cyanoalanine; uroporphyrinogen I; coproporphyrinogen I; gamma-glutamyl-3-aminopropiononitrile; GM2; GM1; PRPP; UDP-glucose; prostaglandin H2; prostaglandin I2; CDP; dTDP; L-3-cyanoalanine; antichymotrypsin; antitrypsin; apoA1; fibrinogen; haptoglobin; plasminogen; prothrombin; m00186s; chitobiose; Chenodeoxycholate; taurolithocholate; glycolithocholate; tauroursodeoxycholate; glycoursodeoxycholate; sulfochenodeoxycholate; Gm4-Pool; glutathionyl-leukotriene C4; S-glutathionyl-2-4-dinitrobenzene; S-glutathionyl-ethacrynic acid; lithocholate; ursodeoxycholate; sulfoglycolithocholate; sulfotaurolithocholate; reverse triiodthyronine; prostaglandin A1; prostaglandin A2; prostaglandin B1; prostaglandin B2; prostaglandin C1; prostaglandin C2; prostaglandin D1; prostaglandin D3; prostaglandin E3; prostaglandin F1alpha; prostaglandin F2beta; prostaglandin G2; malonyl-CoA; eicosanoyl-CoA; CoA; 3-oxodocosanoyl-CoA; spermine monoaldehyde; spermidine monoaldehyde 2; spermidine dialdehyde; hypothiocyanite; spermidine monoaldehyde 1; maltopentaose; beta-casomorphin; beta-casomorphin (1-6); neocasomorphin; neocasomorphin (1-5); apelin-13; apelin-(1-12); maltoheptaose; maltononaose; Cyanosulfurous Acid Anion; Cyanate; 2,3-cyclic-UMP; 3-UMP; kinetensin; kinetensin 1-7.
Boundary reactions, extracellular, leaves the system: kinetensin 1-8; neuromedin N; neuromedin N(1-4); kinetensin 1-3; kinetensin 4-8; N-acetyl-seryl-aspartyl-lysyl-proline; N-acetyl-seryl-aspartate; lysyl-proline; hypochlorite; nitryl-chloride; gamma-CEHC-glucuronide; gamma-carboxyethyl-hydroxychroman; UDP-galactose; ceramide pool; D-galactosyl-N-acylsphingosine; alloxan; CDP-ethanolamine; 1,2-Diacyl-Sn-Glycerol (Didodecanoyl, N-C12:0); alpha-CEHC-glucuronide; 3-carboxy-alpha-chromanol; hepoxilin A3; 3-Hydroxy Butyryl Carnitine; 3-Hydroxydodecanoylcarnitine; 3-Hydroxydecanoylcarnitine; 3-Hydroxyhexadecenoylcarnitine; 3-Hydroxyhexadecanoylcarnitine; 3-Hydroxy-Isovaleryl Carnitine; 3-Hydroxyoctadecadienoylcarnitine; 3-Hydroxyoctadecanoyl Carnitine; 3-Hydroxy-Octadecenoyl Carnitine; 3-Hydroxy-Tetradecanoyl Carnitine; 3-Hydroxy Tetradecenoyl-7-Carnitine; 3-Hydroxy Trans7,10-Hexadecadienoyl Carnitine; 3-Hydroxy Trans5,8Tetradecadienoyl Carnitine; Decenoyl Carnitine; Decanoyl Carnitine; Sebacoyl Carnitine; Dodecanedioyl Carnitine; Hexadecanedioic Acid Mono-L-Carnitine Ester; Malonyl Carnitine; O-butanoylcarnitine; Succinyl Carnitine; Tiglyl Carnitine; Glutaryl Carnitine; Hexanoyl Carnitine; Adipoyl Carnitine; Octenoyl Carnitine; L-octanoylcarnitine; Suberyl Carnitine; Dodecenoyl Carnitine; Lauroyl Carnitine; Decadienoyl Carnitine; cis-erucic acid; behenic acid; Docosanedioicacid; Isovaleryl Carnitine; Tetradecadienoyl Carnitine; Tetradecenoyl Carnitine; trans-4-hydroxy-L-proline; cobamide-coenzyme; D-alanyl-D-alanine; Beta-Glucans; carnosine; 3alpha,12alpha-dihydroxy-5beta-cholanate; Beta Glucan-Glycocholate Complex; Beta Glucan-Taurocholic Acid Complex; Beta Glucan-Taurodeoxycholic Acid Complex; Glycyl-Glycine; Glycylsarcosine; Gums; Guar Gum-Deoxyxholic Acid Complex; Guar Gum-Glycocholate Complex; Guar Gum-Taurocholic Acid Complex; Leucyl-Glycine; Leucylleucine; Pectin; Pectin-Deoxycholic Acid Complex; Pectin-Glycocholate Complex; Pectin-Taurocholic Acid Complex; Psyllium; Psillium-Glycocholic Acid Complex; Psyllium-Taurocholic Acid Complex; Psyllium-Taurodeoxycholic Acid Complex; S-Sulfo-L-Cysteine; taurodeoxycholate; cysteamine; dephospho-CoA; FMN; hypotaurine; phosphopantetheine; pantetheine; ubiquinone; ubiquinol; 4-hydroxyphenylpyruvate; 3-methyl-2-oxobutyrate; 2-oxo-3-methylvalerate; 4-methyl-2-oxopentanoate; 5-methylthioadenosine; 5-oxoproline; SAH; AICAR; anthranilate; N-carbamoyl-L-aspartate; 2-phospho-D-glycerate; 5-hydroxyindoleacetate; 3-ureidopropionate; phosphocholine; L-cystathionine; dCMP; dimethylglycine; ethanolamine-phosphate; sn-glycerol-3-PC; glyceraldehyde; guanidinoacetate; homocysteine; isocitrate; 4-hydroxy-2-quinolinecarboxylic acid; L-2-aminoadipate; kynurenine; PEP; quinolinate; xanthosine-5-phosphate; xanthosine; 3-phospho-D-glycerate; 3-hydroxyanthranilate; UDP-glucuronate; 3-hydroxy-L-kynurenine; nicotinate ribonucleotide; orotidine-5-phosphate; sn-glycerol-3-phosphate; argininosuccinate; O-acetylcarnitine; O-propanoylcarnitine; (6Z,9Z)-octadecadienoylcarnitine; octadecenoylcarnitine(5); stearoylcarnitine; L-palmitoylcarnitine; palmitoleoyl-carnitine; 3-Methyl-Thio-Propionate; 8,9-EET; 12(S)-HPETE; 15(S)-HPETE; 15-Keto-Prostaglandin F2A; 21-hydroxypregnenolone; 2-oxoadipate; 4-hydroxyphenyllactate; 3-hydroxyisobutyrate; hydracrylate; 3-(3-Hydroxy-Phenyl)Propionate Hydroxy Derivative Glucuronide; 3-Methylhistidine.
Boundary reactions, extracellular, leaves the system: 3-ureidoisobutyrate; 4-acetamidobutanoate; gamma-butyrobetaine; dihydrothymine; 5,6-Dihydrouracil; 5(S)-HPETE; provitamin D3; Acetyl-Glycine; Acetyl-L-Lysine; N-acetylornithine; Acetyl-Threonine; Adipic Acid; 2-Hydroxyadipic Acid; SAM; 19-Hydroxyandrost-4-Ene-3,17-Dione; O-Arachidonoyl Ethanolamine; biliverdin; (S)-2-aminobutanoate; N-acetylmethionine; 13(S)-HPODE; 5(S)-HETE; prostaglandin J2; lipoxin A4; lipoxin B4; anandamide; 5,6-EET; 11,12-EET; 14,15-EET; 9(10)-EpOME; 12(13)-EpOME; 6-oxo-prostaglandin F1alpha; 5beta-cholestane-3alpha,7alpha,12alpha,24s,25-pentol; 8-Dehydrocholesterol; N-acetyl-L-alanine; N-acetyl-L-asparagine; beta-hydroxy-beta-methylbutyrate; 3-O-methyldopa; 6-trans-LTB4; 15(S)-HETrE; 15-deoxy-PGD2; androsterone sulfate; 5,12,20-TriHETE; 15(S)-HEPE; leukotriene B5; 14,15-DiHETE; cortisone; C12:0-Ethanolamide, Didecanoyl Ethanolamide; Dihomo-Gamma-Linolenoyl Ethanolamide; Docosahexaenoyl Ethanolamide; Docosatetraenoyl Ethanolamide (22:4, Delta 7, 10, 13, 16); Dodecanedioic Acid; (9E)-octadecenoylcarnitine; N-formimino-L-glutamate; methylmalonate; Heptadecanoyl Thanolamide (C17:0); Hexadecenoyl Ethanolamide, C16:1-Ethanolamide (Delta 9); Hexadecanediocacid; homogentisate; homocarnosine; Homocitrulline; hexanoyl-CoA; 20-COOH-LTB4; 20-OH-LTB4; Linoleoyl Ethanolamide; linoleic-carnitine; L-pipecolate; 1-Arachidonoyl Glycerol; 1-Linoleoylglycerol; 1-Oleoylglycerol; 1-Palmitoylglycerol; 1-Stearoylglycerol; (R)-mevalonate; inositol-1-phosphate; N-acetyl-L-aspartate; N-(omega)-hydroxyarginine; Oleoyl Ethanolamide; 1-Arachidonoylglycerophosphoinositol; 1-Palmitoylglycerophosphoinositol; 1-Stearoylglycerophosphoinositol; 2-Linoleoylglycerophosphocholine; 2-Oleoylglycerophosphocholine; 2-Palmitoylglycerophosphocholine; 2-Stearoylglycerophosphocholine; 1-Arachidonoyl-Glycero-3-Phosphocholine; 1-Docosahexaenoylglycerophosphocholine; 1-Eicosadienoylglycerophosphocholine (Delta 11,14); 1-Eicosatrienoylglycerophosphocholine (Delta 11, 14, 17); 1-Heptadecanoylglycerophosphocholine; 1-Linoleoylglycerophosphocholine (Delta 9,12); 1-Myristoylglycerophosphocholine; 1-Pentadecanoylglycerophosphocholine, Sn1-Lpc (15:0); 1-Octadeca-Trienoylglycerophosphocholine, Sn1-Lpc (18:3, Delta 9, 12, 15); 1-Octadeca-Trienoylglycerophosphocholine, Sn1-Lpc (18:3, Delta 6, 9, 12); 1-Nonadecanoylglycerophosphocholine, Sn1-Lpc (19:0); 1-Eicosenoylglycerophosphocholine (Delta 11) ,Sn1-Lpc (20:1); 1-Dihomo-Linolenoylglycerophosphocholine (20:3, Delta 8, 11, 14), Lysopc A C20:3; 1-Eicosatetraenoylglycerophosphocholine (Delta 8, 11, 14, 17), Sn1-Lpc (20:4); 1-Eicosapentenoylglycerophosphocholine (Delta 5, 8, 11, 14, 17), Sn1-Lpc (20:5); 1-Docosatetraenoylglycerophosphocholine (Delta 7, 10, 13, 16), Sn1-Lpc (22:4); 1-Docosapentenoylglycerophosphocholine (Delta 7, 10, 13, 16, 19), Sn1-Lpc (22:5)-W3; 1-Docosapentenoylglycerophosphocholine (Delta 4, 7, 10, 13, 16), Sn1-Lpc (22:5)-W6; 1-Docosahexenoylglycerophosphocholine (Delta 4, 7, 10, 13, 16, 19), Sn1-Lpc (22:6); 1-Lignocericylglycerophosphocholine (24:0), Lysopc A C24; Lysopc A C26:1 (Delta 5); Lysopc A C28:0; Lysopc A C28:1 (Delta 5); 1-Oleoylglycerophosphocholine (Delta 9); 1-Palmitoylglycerophosphocholine; 1-Palmitoleoylglycerophosphocholine (Delta 9); 1-Stearoylglycerophosphocholine; L-hydroxylysine; 1-Didecanoylglycerophosphoethanolamine (C12:0 Pe); 1-Tridecanoylglycerophosphoethanolamine (C13:0 Pe); 1-Myristoylglycerophosphoethanolamine (C14:0 Pe); 1-Pentadecanoylglycerophosphoethanolamine (C15:0 Pe); 1-Hexadecenoylglycerophosphoethanolamine (C16:1 Pe, Delta 9); 1-Heptadecanoylglycerophosphoethanolamine (C17:0 Pe); 1-Eicosatrienoylglycerophosphoethanolamine (Delta 11, 14, 17), Lpe (20:3); 1-Docosatetraenoyglycerophosphoethanolamine (22:4, Delta 7, 10, 13, 16); 1-Docosahexenoylglyceroethanolamine (Delta 4, 7, 10, 13, 16, 19), Lpe (22:6); 2-Linoleoylglycerophosphoethanolamine; 1-Arachidonoyl-Sn-Glycero-3-Phosphoethanolamine; 1-Dihomo-Linolenoylglycerophosphoethanolamine (20:3, Delta 8, 11, 14); 1-Linoleoylglycerophosphoethanolamine (Delta 9,12); Pentadecanoyl Thanolamide (C15:0); 1-Oleoylglycerophosphoethanolamine (Delta 9); 1-Palmitoylglycerophosphoethanolamine; 1-Stearoylglycerophosphoethanolamine; Palmitoylethanolamide; saccharopine; Sebacicacid; Sm (D18:0/24:1), Sphingomyelin; Sm (D18:1/14:0), Sphingomyelin; Sm (D18:1/15:0), Sphingomyelin; Sm (D18:1/16:0), Sphingomyelin; Sm (D18:1/16:1), Sphingomyelin; Sm (D18:1/17:0), Sphingomyelin; Sm (D18:1/18:0), Sphingomyelin; Sm (D18:1/18:1), Sphingomyelin; Sm (D18:1/20:0), Sphingomyelin; Sm (D18:1/20:1), Sphingomyelin; Sm (D18:1/21:0), Sphingomyelin; Sm (D18:1/22:0), Sphingomyelin; Sm (D18:1/22:1), Sphingomyelin; Sm (D18:1/23:0), Sphingomyelin; Sm (D18:0/24:0), Sphingomyelin; Sm (D18:0/25:0), Sphingomyelin; Stearoyl Ethanolamide; Suberic Acid; Cia-5,8, Tetradecadienoic Acid.
Boundary reactions, extracellular, leaves the system: C14:0-Ethanolamide, Tetradecanoyl Ethanolamide; threonate; N6,N6,N6-trimethyl-L-lysine; Tridecanoyl Thanolamide (C13:0); tetradecenoylcarnitine(5); thromboxane B2; urocanate; 10-HETE; 1-Vaccenoyl-Cholesterol, Cholesterol-Ester (18:1, Delta 11); 1-Linoleoyl-Cholesterol, Cholesterol-Ester (18:2, Delta 9, 12); 1-Gamma-Linolenoyl-Cholesterol, Cholesterol-Ester (18:3, Delta 6, 9, 12); Cholesteryl Arachidonate, Cholesterol-Ester (20:4, Delta 5,8,11,14); 1-Timnodnoyl-Cholesterol, Cholesterol-Ester (20:5, Delta 5,8,11,14,17); Cholesteryl Docosahexanoate, Cholesterol-Ester (22:6, Delta 4,7,10,13,16,19); Acetyl Isoleucine (Chemspider Id: 9964364); N-Acetylleucine; Acetylhomoserine; Phenylacetylglycine; 3-(3-Hydroxy-Phenyl)Propionate; 3-methoxytyramine; 5-aminolevulinate; D-Arabitol; N-acetyl-L-glutamate; allantoin; cis-gondoic acid; (8Z,11Z,14Z)-Eicosatrienoic Acid; lauric acid; Glycerol 2-Phosphate; glycolate; L-cysteate; OAA; phenylacetate; Phenyllactate; 3-phosphoserine; (9E)-tetradecenoic acid; 3-Hydroxycinnamic Acid; 3-Hydroxyphenylpropionic Acid (3-Hppa); hippurate; benzoate; P-Cresol; P-Cresol Sulfate; Indoxyl Sulfate; normetanephrine; 16alpha-hydroxyestrone; retinal; maltotetraose; L-Prolinylglycine; dihydrobiopterin; tetrahydrobiopterin; Alanyl-Arginyl-Cysteine; Alanyl-Arginyl-Glycine; Alanyl-Asparaginyl-Leucine; Alanyl-Glycyl-Lysine; Alanyl-Histidyl-Alanine; Alanyl-Lysine-Threonine; Arginyl-Alanyl-Alanine; Arginyl-Alanine-Phenylalanine; Arginyl-Alanyl-Threonine; Arginyl-Arginine; Arginyl-Arginyl-Lysine; Arginyl-Arginyl-Metheonine; Arginyl-Cystinyl-Glycine; Arginyl-Cystinyl-Serine; Arginyl-Glutamyl-Glutamate; Arginyl-Glutamyl-Proline; Arginyl-Glycyl-Glycine; Arginyl-Histidyl-Threonine; Arginyl-Leucyl-Phenylalanine; Arginyl-Lysyl-Aspartate; Arginyl-Phenylalanine-Arginine; Arginyl-Prolyl-Methionine; Arginyl-Prolyl-Threonine; Arginyl-Seryl-Serine; Argtyrval; Arginyl-Valyl-Cysteine; Arginyl-Valyl-Tryptophan; Asparaginyl-Asparaginyl-Arginine; Asparaginyl-Cysteinyl-Cysteine; Asparaginyl-Methionyl-Proline; Asparaginyl-Phenylalanyl-Aspartate; Asparaginyl-Phenylalanyl-Cysteine; Asparaginyl-Tyrosyl-Glycine; Asparaginyl-Tyrosyl-Phenylalanine; Asparaginyl-Tyrosyl-Threonine; Asparaginyl-Alanyl-Arginine; Aspartyl-Asparaginyl-Glutamate; Aspartyl-Glutamate; Aspartyl-Glutamyl-Proline; Aspartyl-Glutamyl-Tryptophan; Aspartyl-Histidyl-Cysteine; Aspartyl-Histidyl-Proline; Aspartyl-Lysyl-Glutamate; Aspartyl-Lysyl-Histidine; Aspartyl-Methionyl-Aspartate; Aspartyl-Prolyl-Lysine; Aspartyl-Valyl-Asparagine; Cystyl-Asparaginyl-Methionine; Cystyl-Aspartyl-Phenylalanine; Cystyl-Cysteine; Cystyl-Glutaminyl-Methionine; Cystyl-Glutamyl-Histidine; Cystyl-Glutamyl-Tryptophan; Cystyl-Leucyl-Threonine; Cystyl-Seryl-Methionine; Cystyl-Tyrosyl-Asparagine; Glutaminyl-Asparaginyl-Glutamine; Glutaminyl-Histidyl-Histidine; Glutaminyl-Histidyl-Lysine; Glutaminyl-Lysyl-Lysine; Glutaminyl-Lysyl-Tryptophan; Glutaminyl-Prolyl-Glutamate; Glutaminyl-Tryptophanyl-Glutamate; Glutaminyl-Tyrosyl-Leucine; Glutaminyl-Arginyl-Leucine; Glutaminyl-Asparaginyl-Leucine; Glutamyl-Glutamate; Glutamyl-Isoleucyl-Lysine; Glutamyl-Leucine; Glutamyl-Methionine; Glutamyl-Methioninyl-Histidine; Glutamyl-Threonine; Glutamyl-Threonyl-Lysine; Glutamyl-Tryptophanyl-Alanine; Glycyl-Histidyl-Asparagine; Glycyl-Histidyl-Lysine; Glycyl-Lysyl-Cysteine; Glycyl-Lysyl-Phenylalanine; Glycyl-Tyrosyl-Lysine; Glycyl-Valyl-Histidine; Histidyl-Arginyl-Cysteine; Histidyl-Arginyl-Serine; Histidyl-Aspartate; Histidyl-Cystyl-Cysteine; Histidyl-Glutaminyl-Alanine; Histidyl-Glutamate; Histidyl-Glutamyl-Glutamine; Histidyl-Lysyl-Lysine; Histidyl-Histidyl-Lysine; Histidyl-Lysyl-Alanine; Histidyl-Lysyl-Glutamate; Histidyl-Lysyl-Isoleucine; Histidyl-Lysyl-Threonine; Histidyl-Lysyl-Valine; Histidyl-Methionine; Histidyl-Methionyl-Glutamine; Histidyl-Phenylalanyl-Arginine; Histidyl-Prolyl-Lysine; Histidyl-Tryptophanyl-Histidine; Isoleucyl-Arginyl-Isoleucine; Isoleucyl-Asparaginyl-Histidine.
Boundary reactions, extracellular, leaves the system: Isolecyl-Aspartate; Isolecyl-Glutaminyl-Glutamate; Isolecyl-Glycyl-Arginine; Isolecyl-Prolyl-Lysine; Isolecyl-Seryl-Arginine; Isolecyl-Tryptophanyl-Tyrosine; Leucyl-Alanyl-Arginine; Leucyl-Asparaginyl-Aspartate; Leucyl-Aspartyl-Lysine; Leucyl-Leucyl-Tryptophan; Leucyl-Proline; Leucyl-Prolyl-Arginine; Leucyl-Seryl-Tryptophan; Leucyl-Tryptophan; Leucyl-Tryptophanyl-Arginine; Leucyl-Tyrosyl-Tyrosine; Leucyl-Valine; Lysyl-Arginyl-Leucine; Lysyl-Cysteinyl-Histidine; Lysyl-Glutaminyl-Phenylalanine; Lysyl-Glutamyl-Glutamate; Lysyl-Lysyl-Lysine; Lysyl-Phenylalanyl-Isoleucine; Lysyl-Tryptophanyl-Arginine; Lysyl-Tyrosyl-Isoleucine; Lysyl-Valyl-Phenylalanine; Lysyl-Valyl-Tryptophan; Methionyl-Arginyl-Leucine; Methionyl-Asparaginyl-Tyrosine; Methionyl-Glutaminyl-Tyrosine; Methionyl-Glycyl-Arginine; Methionyl-Histidyl-Lysine; Methionyl-Methionyl-Isoleucine; Methionyl-Phenylalanyl-Arginine; Methionyl-Tryptophanyl-Phenylalanine; Phenylalanyl-Asparaginyl-Methionine; Phenylalanyl-Aspartate; Phenylalanyl-Glutaminyl-Phenylalanine; Phenylalanyl-Leucine; Phenylalanyl-Leucyl-Aspartate; Phenylalanyl-Leucyl-Histidine; Phenylalanyl-Lysyl-Alanine; Phenylalanyl-Lysyl-Proline; Phenylalanyl-Phenylalanine; Phenylalanyl-Phenylalaninyl-Asparagine; Phenylalanyl-Phenylalaninyl-Threonine; Phenylalanyl-Prolyl-Arginine; Phenylalanyl-Seryl-Tryptophan; Phenylalanyl-Threonyl-Lysine; Phenylalanyl-Tryptophanyl-Leucine; Phenylalanyl-Tyrosine; Phenylalanyl-Tyrosinyl-Glutamine; Phenylalanyl-Tyrosinyl-Lysine; Prolyl-Arginyl-Aspartate; Prolyl-Arginyl-Cysteine; Prolyl-Asparaginyl-Cysteine; Prolyl-Cysteine; Prolyl-Glutaminyl-Proline; Prolyl-Glutamatsyl-Lysine; Prolyl-Histidine; Prolyl-Histidyl-Tyrosine; Prolyl-Leucyl-Arginine; Prolyl-Lysyl-Proline; Prolyl-Phenylalanine; Prolyl-Prolyl-Arginine; Prolyl-Prolyl-Proline; Prolyl-Tryptophanyl-Lysine; Prolyl-Tryptophanyl-Threonine; Prolyl-Valyl-Glutamine; Seryl-Arginyl-Alanine; Seryl-Arginyl-Tryptophan; Seryl-Cysteinyl-Arginine; Seryl-Glycyl-Glutamate; Seryl-Lysyl-Histidine; Seryl-Phenylalanyl-Lysine; Seryl-Tryptophanyl-Histidine; Threonyl-Arginyl-Tyrosine; Threonyl-Asparaginyl-Tyrosine; Threonyl-Glutaminyl-Glutamate; Threonyl-Glutaminyl-Tyrosine; Threonyl-Histidinyl-Histidine; Threonyl-Isoleucyl-Arginine; Threonyl-Methionyl-Arginine; Threonyl-Phenylalanyl-Arginine; Threonyl-Seryl-Arginine; Threonyl-Threonyl-Arginine; Threonyl-Tyrosyl-Methionine; Tryptophanyl-Alanyl-Proline; Tryptophanyl-Arginyl-Alanine; Tryptophanyl-Aspartyl-Aspartate; Tryptophanyl-Glutaminyl-Glutamine; Tryptophanyl-Glutamyl-Glycine; Tryptophanyl-Glutamyl-Leucine; Tryptophanyl-Glutamyl-Proline; Tryptophanyl-Glutamyl-Tyrosine; Tryptophanyl-Glycyl-Leucine; Tryptophanyl-Glycyl-Phenylalanine; Tryptophanyl-Glycyl-Valine; Tryptophanyl-Histidyl-Methionine; Tryptophanyl-Isoleucyl-Lysine; Tryptophanyl-Isoleucyl-Tryptophan; Tryptophanyl-Leucyl-Valine; Tryptophanyl-Lysine; Tryptophanyl-Methionyl-Arginine; Tryptophanyl-Methionyl-Valine; Tryptophanyl-Phenylalanine; Tryptophanyl-Prolyl-Glycine; Tryptophanyl-Prolyl-Leucine; Tryptophanyl-Prolyl-Valine; Tryptophanyl-Seryl-Tyrosine; Tryptophanyl-Threonyl-Glutamate; Tryptophanyl-Threonyl-Isoleucine; Tryptophanyl-Threonyl-Tyrosine; Tryptophanyl-Tyrosyl-Glutamine; Tryptophanyl-Tyrosyl-Tyrosine; Tryptophanyl-Valyl-Aspartate; Tyrosyl-Alanine; Tyrosyl-Alaninyl-Phenylalanine; Tyrosyl-Arginyl-Glutamate; Tyrosyl-Arginyl-Serine; Tyrosyl-Aspartyl-Arginine; Tyrosyl-Cysteinyl-Glycine; Tyrosyl-Cysteinyl-Threonine; Tyrosyl-Glutamate; Tyrosyl-Leucyl-Arginine; Tyrosyl-Phenylalanyl-Tyrosine; Tyrosyl-Threonine; Tyrosyl-Tryptophanyl-Phenylalanine; Tyrosyl-Tyrosine; Tyrosyl-Valyl-Methionine; Valyl-Arginyl-Glycine; Valyl-Histidyl-Asparagine; Valyl-Leucyl-Phenylalanine; Valyl-Lysyl-Tyrosine; Valyl-Phenylalanyl-Arginine; Valyl-Prolyl-Tryptophan; Valyl-Seryl-Arginine; Valyl-Tryptophanyl-Phenylalanine; Valyl-Tryptophanyl-Valine; Valyl-Valine; Tryptophanyl-Glycyl-Aspartate; SM pool; Hexanoate (N-C6:0); L-Homocystine; core 4; F1alpha; D-Galactosamine; glcnac-alpha-1,4-core 1; Menaquinone-10; Menaquinone-11.

Subsystem: Exchange/demand reactions